One subsystem of bin_101 (msysbio/microbetag), a genome-scale metabolic model of an organism or community that the file does not name: 110 reactions and 51 genes.
The model file names no subsystems; reactions are grouped by the subsystem or pathway that their identifiers have in BiGG, VMH, KEGG or MetaCyc, so a group may be only a fragment of its pathway.

- 1,2-Diacyl-sn-glycerol (ditetradecanoyl, n-C14:0) [periplasm] -> 1,2-Diacyl-sn-glycerol (ditetradecanoyl, n-C14:0) [cytosol]. 1,2 diacylglycerol transport via flipping (periplasm to cytoplasm, n-C14:0), no gene assigned.
- 1,2-Diacyl-sn-glycerol (ditetradec-7-enoyl, n-C14:1) [periplasm] -> 1,2-Diacyl-sn-glycerol (ditetradec-7-enoyl, n-C14:1) [cytosol]. 1,2 diacylglycerol transport via flipping (periplasm to cytoplasm, n-C14:1), no gene assigned.
- 1,2-Diacyl-sn-glycerol (dihexadecanoyl, n-C16:0) [periplasm] -> 1,2-Diacyl-sn-glycerol (dihexadecanoyl, n-C16:0) [cytosol]. 1,2 diacylglycerol transport via flipping (periplasm to cytoplasm, n-C16:0), no gene assigned.
- 1,2-Diacyl-sn-glycerol (dioctadecanoyl, n-C18:0) [periplasm] -> 1,2-Diacyl-sn-glycerol (dioctadecanoyl, n-C18:0) [cytosol]. 1,2 diacylglycerol transport via flipping (periplasm to cytoplasm, n-C18:0), no gene assigned.
- 1,2-Diacyl-sn-glycerol (dioctadec-11-enoyl, n-C18:1) [periplasm] -> 1,2-Diacyl-sn-glycerol (dioctadec-11-enoyl, n-C18:1) [cytosol]. 1,2 diacylglycerol transport via flipping (periplasm to cytoplasm, n-C18:1), no gene assigned.
- 2-dodecanoyl-sn-glycerol 3-phosphate [periplasm] -> 2-dodecanoyl-sn-glycerol 3-phosphate [cytosol]. 2-Acyl-sn-glycero-3-phosphatidate (n-C12:0) transporter via facilitated diffusion (periplasm), no gene assigned.
- 2-hexadec-9-enoyl-sn-glycerol 3-phosphate [periplasm] -> 2-hexadec-9-enoyl-sn-glycerol 3-phosphate [cytosol]. 2-Acyl-sn-glycero-3-phosphatidate (n-C16:1) transporter via facilitated diffusion (periplasm), no gene assigned.
- 2-Acyl-sn-glycero-3-phosphoethanolamine (n-C12:0) [periplasm] -> 2-Acyl-sn-glycero-3-phosphoethanolamine (n-C12:0) [cytosol]. 2-Acyl-sn-glycero-3-phosphoethanolamine (n-C12:0) transporter via facilitated diffusion (periplasm), no gene assigned.
- 2-Acyl-sn-glycero-3-phosphoethanolamine (n-C14:1) [periplasm] -> 2-Acyl-sn-glycero-3-phosphoethanolamine (n-C14:1) [cytosol]. 2-Acyl-sn-glycero-3-phosphoethanolamine (n-C14:1) transporter via facilitated diffusion (periplasm), no gene assigned.
- 2-Acyl-sn-glycero-3-phosphoethanolamine (n-C16:1) [periplasm] -> 2-Acyl-sn-glycero-3-phosphoethanolamine (n-C16:1) [cytosol]. 2-Acyl-sn-glycero-3-phosphoethanolamine (n-C16:1) transporter via facilitated diffusion (periplasm), no gene assigned.
- 2-Acyl-sn-glycero-3-phosphoglycerol (n-C12:0) [periplasm] -> 2-Acyl-sn-glycero-3-phosphoglycerol (n-C12:0) [cytosol]. 2-Acyl-sn-glycero-3-phosphoglycerol (n-C12:0) transporter via facilitated diffusion (periplasm), no gene assigned.
- 2-Acyl-sn-glycero-3-phosphoglycerol (n-C14:0) [periplasm] -> 2-Acyl-sn-glycero-3-phosphoglycerol (n-C14:0) [cytosol]. 2-Acyl-sn-glycero-3-phosphoglycerol (n-C14:0) transporter via facilitated diffusion (periplasm), no gene assigned.
- 2-Acyl-sn-glycero-3-phosphoglycerol (n-C14:1) [periplasm] -> 2-Acyl-sn-glycero-3-phosphoglycerol (n-C14:1) [cytosol]. 2-Acyl-sn-glycero-3-phosphoglycerol (n-C14:1) transporter via facilitated diffusion (periplasm), no gene assigned.
- 2-Acyl-sn-glycero-3-phosphoglycerol (n-C16:0) [periplasm] -> 2-Acyl-sn-glycero-3-phosphoglycerol (n-C16:0) [cytosol]. 2-Acyl-sn-glycero-3-phosphoglycerol (n-C16:0) transporter via facilitated diffusion (periplasm), no gene assigned.
- 2-Acyl-sn-glycero-3-phosphoglycerol (n-C16:1) [periplasm] -> 2-Acyl-sn-glycero-3-phosphoglycerol (n-C16:1) [cytosol]. 2-Acyl-sn-glycero-3-phosphoglycerol (n-C16:1) transporter via facilitated diffusion (periplasm), no gene assigned.
- 2-Acyl-sn-glycero-3-phosphoglycerol (n-C18:0) [periplasm] -> 2-Acyl-sn-glycero-3-phosphoglycerol (n-C18:0) [cytosol]. 2-Acyl-sn-glycero-3-phosphoglycerol (n-C18:0) transporter via facilitated diffusion (periplasm), no gene assigned.
- 2-Acyl-sn-glycero-3-phosphoglycerol (n-C18:1) [periplasm] -> 2-Acyl-sn-glycero-3-phosphoglycerol (n-C18:1) [cytosol]. 2-Acyl-sn-glycero-3-phosphoglycerol (n-C18:1) transporter via facilitated diffusion (periplasm), no gene assigned.
- 3-Oxoadipate [periplasm] + H+ [periplasm] -> 3-Oxoadipate [cytosol] + H+ [cytosol]. 3OXOADPt LPAREN pp RPAREN, no gene assigned.
- Acetaldehyde [periplasm] <-> Acetaldehyde [cytosol]. Acetaldehyde reversible transport (periplasm), spontaneous (no gene).
- Acetate [periplasm] + H+ [periplasm] -> Acetate [cytosol] + H+ [cytosol]. Acetate reversible transport via proton symport (periplasm), encoded by c_000000020817_10.
- D-Alanyl-D-alanine [periplasm] + ATP [cytosol] + H2O [cytosol] -> ADP [cytosol] + D-Alanyl-D-alanine [cytosol] + H+ [cytosol] + Phosphate [cytosol]. D-alanyl-D-alanine (DalaDala) transport via ABC system (periplasm), encoded by (c_000000004142_6 and c_000000004142_8) or (c_000000003999_47 and c_000000034260_16 and c_000000105961_5) or (c_000000004142_6 and c_000000004142_7 and c_000000004142_8) or (c_000000004947_26 and c_000000034260_16 and c_000000105961_5) or (c_000000002768_50 and c_000000003999_25 and c_000000007050_30 and c_000000011028_16) or (c_000000002768_50 and c_000000003999_25 and c_000000034260_16 and c_000000036111_14 and c_000000105961_5) or (c_000000002768_50 and c_000000011028_14 and c_000000011028_16 and c_000000036111_14 and c_000000105961_5) or (c_000000002768_50 and c_000000011028_14 and c_000000034260_16 and c_000000036111_14 and c_000000105961_5) or (c_000000002768_50 and c_000000034260_16 and c_000000036111_14 and c_000000050535_2 and c_000000105961_5).
- L-Arginine [periplasm] + ATP [cytosol] + H2O [cytosol] -> ADP [cytosol] + L-Arginine [cytosol] + H+ [cytosol] + Phosphate [cytosol]. L-arginine transport via ABC system (periplasm) (EC 3.6.3.21), encoded by c_000000006615_13.
- L-Aspartate [periplasm] + ATP [cytosol] + H2O [cytosol] -> ADP [cytosol] + L-Aspartate [cytosol] + H+ [cytosol] + Phosphate [cytosol]. L-aspartate transport via ABC system (periplasm) (EC 3.6.3.21), encoded by c_000000006615_13.
- ATP [cytosol] + H2O [cytosol] + Bicarbonate [periplasm] -> ADP [cytosol] + H+ [cytosol] + Bicarbonate [cytosol] + Phosphate [cytosol]. Bicarbonate transport via ABC system (periplasm), encoded by c_000000026983_7.
- ATP [cytosol] + Calcium [periplasm] + H2O [cytosol] -> ADP [cytosol] + Calcium [cytosol] + H+ [cytosol] + Phosphate [cytosol]. Calcium transport via ABC system (periplasm) (EC 3.6.3.8), encoded by c_000000031733_16.
- ATP [cytosol] + Cys Gly [periplasm] + H2O [cytosol] -> ADP [cytosol] + Cys Gly [cytosol] + H+ [cytosol] + Phosphate [cytosol]. L-Cysteinylglycine (Cys-Gly) transport via ABC system (periplasm), encoded by (c_000000003999_47 and c_000000034260_16 and c_000000105961_5) or (c_000000004947_26 and c_000000034260_16 and c_000000105961_5) or (c_000000002768_50 and c_000000003999_25 and c_000000007050_30 and c_000000011028_16) or (c_000000002768_50 and c_000000003999_25 and c_000000034260_16 and c_000000036111_14 and c_000000105961_5) or (c_000000002768_50 and c_000000011028_14 and c_000000011028_16 and c_000000036111_14 and c_000000105961_5) or (c_000000002768_50 and c_000000011028_14 and c_000000034260_16 and c_000000036111_14 and c_000000105961_5) or (c_000000002768_50 and c_000000034260_16 and c_000000036111_14 and c_000000050535_2 and c_000000105961_5).
- Chloramphenicol [periplasm] -> Chloramphenicol [cytosol]. Chloramphenicol transport via diffusion  periplasm to cytosol, no gene assigned.
- CO2 [periplasm] <-> CO2 [cytosol]. CO2 transporter via diffusion (periplasm), spontaneous (no gene).
- Carbon monoxide [periplasm] <-> Carbon monoxide [cytosol]. Co transport via diffusion (periplasm to cytosol), spontaneous (no gene).
- D-Alanine [periplasm] + ATP [cytosol] + H2O [cytosol] -> ADP [cytosol] + D-Alanine [cytosol] + H+ [cytosol] + Phosphate [cytosol]. D-alanine transport via ABC peptide transporter, encoded by c_000000004142_16.
- Meso-2,6-Diaminoheptanedioate [periplasm] + ATP [cytosol] + H2O [cytosol] -> Meso-2,6-Diaminoheptanedioate [cytosol] + ADP [cytosol] + H+ [cytosol] + Phosphate [cytosol]. M-diaminopimelic acid ABC transport (periplasm), no gene assigned.
- Ethanol [periplasm] <-> Ethanol [cytosol]. Ethanol reversible transport via diffusion (periplasm), spontaneous (no gene).
- Fe2+ [periplasm] + GTP [cytosol] + H2O [cytosol] -> Fe2+ [cytosol] + GDP [cytosol] + H+ [cytosol] + Phosphate [cytosol]. Iron (II) transport via ABC system (GTP) (periplasm), encoded by c_000000239343_1.
- Iron (Fe3+) [periplasm] + GTP [cytosol] + H2O [cytosol] -> Iron (Fe3+) [cytosol] + GDP [cytosol] + H+ [cytosol] + Phosphate [cytosol]. Iron (III) transport via ABC system (GTP) (periplasm), encoded by c_000000239343_1.
- D-Fructose [periplasm] + Phosphoenolpyruvate [cytosol] -> D-Fructose 6-phosphate [cytosol] + Pyruvate [cytosol]. Fructose transport via PEP:Pyr PTS (f6p generating) (periplasm), no gene assigned.
- ATP [cytosol] + D-Galactose [periplasm] + H2O [cytosol] -> ADP [cytosol] + D-Galactose [cytosol] + H+ [cytosol] + Phosphate [cytosol]. D-galactose transport via ABC system (periplasm) (EC 3.6.3.17), encoded by c_000000008294_35.
- ATP [cytosol] + D-Glucose [periplasm] + H2O [cytosol] -> ADP [cytosol] + D-Glucose [cytosol] + H+ [cytosol] + Phosphate [cytosol]. D-glucose transport via ABC system (periplasm) (EC 3.6.3.17), encoded by c_000000002415_42 or c_000000008294_35.
- 4-Aminobutanoate [cytosol] + L-Glutamate [periplasm] <-> 4-Aminobutanoate [periplasm] + L-Glutamate [cytosol]. 4-aminobutyrate/glutamate antiport (periplasm), no gene assigned.
- Glutarate [periplasm] + H+ [periplasm] -> Glutarate [cytosol] + H+ [cytosol]. Glutarate reversible transport via symport  periplasm, no gene assigned.
- ATP [cytosol] + L-Glutamate [periplasm] + H2O [cytosol] -> ADP [cytosol] + L-Glutamate [cytosol] + H+ [cytosol] + Phosphate [cytosol]. L-glutamate transport via ABC system (periplasm) (EC 3.6.3.21), encoded by c_000000006615_13.
- Glycine betaine [cytosol] + H+ [periplasm] -> Glycine betaine [periplasm] + H+ [cytosol]. Glycine betaine transport via proton antiport (periplasm), no gene assigned.
- Glycolate [periplasm] + H+ [periplasm] -> Glycolate [cytosol] + H+ [cytosol]. Glycolate transport via proton symport, reversible (periplasm), encoded by c_000000004018_7.
- Glycerol [cytosol] <-> Glycerol [periplasm]. Glycerol transport via channel (periplasm), spontaneous (no gene).
- Glycine [cytosol] <-> Glycine [periplasm]. Glycine transport via facillitated diffusion, no gene assigned.
- ATP [cytosol] + Reduced glutathione [periplasm] + H2O [cytosol] -> ADP [cytosol] + Reduced glutathione [cytosol] + H+ [cytosol] + Phosphate [cytosol]. Reduced glutathione via ABC system (periplasm), encoded by (c_000000006513_40 and c_000000011028_16 and c_000000034260_17) or (c_000000006513_40 and c_000000034260_16 and c_000000034260_17) or (c_000000006513_40 and c_000000034260_17 and c_000000036111_13).
- H2O [periplasm] <-> H2O [cytosol]. H2O transport via diffusion (periplasm), spontaneous (no gene).
- Hydrogen [periplasm] <-> Hydrogen [cytosol]. Hydrogen transport diffusion (periplasm), encoded by (c_000000005333_10 and c_000000005333_11 and c_000000005333_12) (can also be spontaneous).
- Mercury charged 2 [periplasm] -> Mercury charged 2 [cytosol]. Mercury  Hg2  transport via diffusion  periplasm to cytoplasm, no gene assigned.
- ATP [cytosol] + H2O [cytosol] + L-Histidine [periplasm] -> ADP [cytosol] + H+ [cytosol] + L-Histidine [cytosol] + Phosphate [cytosol]. L-histidine transport via ABC system (periplasm) (EC 3.6.3.21), encoded by c_000000004142_15 or c_000000006615_13.
- ATP [cytosol] + H2O [cytosol] + L-Isoleucine [periplasm] -> ADP [cytosol] + H+ [cytosol] + L-Isoleucine [cytosol] + Phosphate [cytosol]. L-isoleucine transport via ABC system (periplasm), encoded by c_000000004142_15 or c_000000004142_16 or c_000000004142_17 or c_000000006615_13 or (c_000000004142_15 and c_000000004142_17) or (c_000000004142_14 and c_000000004142_15 and c_000000004142_16) or (c_000000004142_14 and c_000000004142_15 and c_000000004142_17).
- H+ [periplasm] + Lactose [cytosol] -> H+ [cytosol] + Lactose [periplasm]. Lactose transport via proton aniport (periplasm), no gene assigned.
- ATP [cytosol] + H2O [cytosol] + L-Leucine [periplasm] -> ADP [cytosol] + H+ [cytosol] + L-Leucine [cytosol] + Phosphate [cytosol]. L-leucine transport via ABC system (periplasm), encoded by c_000000004142_15 or c_000000004142_16 or c_000000004142_17 or c_000000006615_13 or (c_000000004142_15 and c_000000004142_17) or (c_000000004142_14 and c_000000004142_15 and c_000000004142_16) or (c_000000004142_14 and c_000000004142_15 and c_000000004142_17).
- H+ [periplasm] + L-Lysine [cytosol] -> H+ [cytosol] + L-Lysine [periplasm]. L-lysine transport out via proton antiport (cytoplasm to periplasm), encoded by c_000000026983_12.
- H+ [periplasm] + Melibiose [periplasm] -> H+ [cytosol] + Melibiose [cytosol]. Melibiose transport in via symport (periplasm), encoded by c_000000026745_2.
- Methanol [periplasm] <-> Methanol [cytosol]. Methanol reversible transport via diffusion (periplasm), spontaneous (no gene).
- ATP [cytosol] + H2O [cytosol] + L-Methionine [periplasm] -> ADP [cytosol] + H+ [cytosol] + L-Methionine [cytosol] + Phosphate [cytosol]. L-methionine transport via ABC system (periplasm), encoded by c_000000006615_13.
- H+ [periplasm] + Magnesium [periplasm] -> H+ [cytosol] + Magnesium [cytosol]. Magnesium transport in via proton symport (periplasm), encoded by c_000000004953_38.
- ATP [cytosol] + H2O [cytosol] + Nitrate [periplasm] -> ADP [cytosol] + H+ [cytosol] + Nitrate [cytosol] + Phosphate [cytosol]. Nitrate transport via ABC system (periplasm) (EC 3.6.3.26), encoded by c_000000026983_7.
- ATP [cytosol] + H2O [cytosol] + 1,2-didodecanoyl-sn-glycerol 3-phosphate [cytosol] -> ADP [cytosol] + H+ [cytosol] + 1,2-didodecanoyl-sn-glycerol 3-phosphate [periplasm] + Phosphate [cytosol]. Phosphatidate transport via ABC system (n-C12:0, periplasm), encoded by c_000000027420_9.
- ATP [cytosol] + H2O [cytosol] + 1,2-ditetradecanoyl-sn-glycerol 3-phosphate [cytosol] -> ADP [cytosol] + H+ [cytosol] + 1,2-ditetradecanoyl-sn-glycerol 3-phosphate [periplasm] + Phosphate [cytosol]. Phosphatidate transport via ABC system (n-C14:0, periplasm), encoded by c_000000027420_9.
- ATP [cytosol] + H2O [cytosol] + 1,2-ditetradec-7-enoyl-sn-glycerol 3-phosphate [cytosol] -> ADP [cytosol] + H+ [cytosol] + 1,2-ditetradec-7-enoyl-sn-glycerol 3-phosphate [periplasm] + Phosphate [cytosol]. Phosphatidate transport via ABC system (n-C14:1, periplasm), encoded by c_000000027420_9.
- ATP [cytosol] + H2O [cytosol] + 1,2-dihexadecanoyl-sn-glycerol 3-phosphate [cytosol] -> ADP [cytosol] + H+ [cytosol] + 1,2-dihexadecanoyl-sn-glycerol 3-phosphate [periplasm] + Phosphate [cytosol]. Phosphatidate transport via ABC system (n-C16:0, periplasm), encoded by c_000000027420_9.
- ATP [cytosol] + H2O [cytosol] + 1,2-dihexadec-9-enoyl-sn-glycerol 3-phosphate [cytosol] -> ADP [cytosol] + H+ [cytosol] + 1,2-dihexadec-9-enoyl-sn-glycerol 3-phosphate [periplasm] + Phosphate [cytosol]. Phosphatidate transport via ABC system (n-C16:1, periplasm), encoded by c_000000027420_9.
- ATP [cytosol] + H2O [cytosol] + 1,2-dioctadecanoyl-sn-glycerol 3-phosphate [cytosol] -> ADP [cytosol] + H+ [cytosol] + 1,2-dioctadecanoyl-sn-glycerol 3-phosphate [periplasm] + Phosphate [cytosol]. Phosphatidate transport via ABC system (n-C18:0, periplasm), encoded by c_000000027420_9.
- ATP [cytosol] + H2O [cytosol] + 1,2-dioctadec-11-enoyl-sn-glycerol 3-phosphate [cytosol] -> ADP [cytosol] + H+ [cytosol] + 1,2-dioctadec-11-enoyl-sn-glycerol 3-phosphate [periplasm] + Phosphate [cytosol]. Phosphatidate transport via ABC system (n-C18:1, periplasm), encoded by c_000000027420_9.
- ATP [cytosol] + H2O [cytosol] + Phosphatidylethanolamine (didodecanoyl, n-C12:0) [cytosol] -> ADP [cytosol] + H+ [cytosol] + Phosphatidylethanolamine (didodecanoyl, n-C12:0) [periplasm] + Phosphate [cytosol]. Phosphatidylethanolamine transport via ABC system (n-C12:0, periplasm), encoded by c_000000027420_9.
- ATP [cytosol] + H2O [cytosol] + Phosphatidylethanolamine (ditetradec-7-enoyl, n-C14:1) [cytosol] -> ADP [cytosol] + H+ [cytosol] + Phosphatidylethanolamine (ditetradec-7-enoyl, n-C14:1) [periplasm] + Phosphate [cytosol]. Phosphatidylethanolamine transport via ABC system (n-C14:1, periplasm), encoded by c_000000027420_9.
- ATP [cytosol] + H2O [cytosol] + Phosphatidylethanolamine (dihexadec-9enoyl, n-C16:1) [cytosol] -> ADP [cytosol] + H+ [cytosol] + Phosphatidylethanolamine (dihexadec-9enoyl, n-C16:1) [periplasm] + Phosphate [cytosol]. Phosphatidylethanolamine transport via ABC system (n-C16:1, periplasm), encoded by c_000000027420_9.
- ATP [cytosol] + H2O [cytosol] + Phosphatidylglycerol (didodecanoyl, n-C12:0) [cytosol] -> ADP [cytosol] + H+ [cytosol] + Phosphatidylglycerol (didodecanoyl, n-C12:0) [periplasm] + Phosphate [cytosol]. Phosphatidylglycerol transport via ABC system (n-C12:0, periplasm), encoded by c_000000027420_9.
- ATP [cytosol] + H2O [cytosol] + Phosphatidylglycerol (ditetradecanoyl, n-C14:0) [cytosol] -> ADP [cytosol] + H+ [cytosol] + Phosphatidylglycerol (ditetradecanoyl, n-C14:0) [periplasm] + Phosphate [cytosol]. Phosphatidylglycerol transport via ABC system (n-C14:0, periplasm), encoded by c_000000027420_9.
- ATP [cytosol] + H2O [cytosol] + Phosphatidylglycerol (ditetradec-7-enoyl, n-C14:1) [cytosol] -> ADP [cytosol] + H+ [cytosol] + Phosphatidylglycerol (ditetradec-7-enoyl, n-C14:1) [periplasm] + Phosphate [cytosol]. Phosphatidylglycerol transport via ABC system (n-C14:1, periplasm), encoded by c_000000027420_9.
- ATP [cytosol] + H2O [cytosol] + Phosphatidylglycerol (dihexadecanoyl, n-C16:0) [cytosol] -> ADP [cytosol] + H+ [cytosol] + Phosphatidylglycerol (dihexadecanoyl, n-C16:0) [periplasm] + Phosphate [cytosol]. Phosphatidylglycerol transport via ABC system (n-C16:0, periplasm), encoded by c_000000027420_9.
- ATP [cytosol] + H2O [cytosol] + Phosphatidylglycerol (dihexadec-9-enoyl, n-C16:1) [cytosol] -> ADP [cytosol] + H+ [cytosol] + Phosphatidylglycerol (dihexadec-9-enoyl, n-C16:1) [periplasm] + Phosphate [cytosol]. Phosphatidylglycerol transport via ABC system (n-C16:1, periplasm), encoded by c_000000027420_9.
- ATP [cytosol] + H2O [cytosol] + Phosphatidylglycerol (dioctadecanoyl, n-C18:0) [cytosol] -> ADP [cytosol] + H+ [cytosol] + Phosphatidylglycerol (dioctadecanoyl, n-C18:0) [periplasm] + Phosphate [cytosol]. Phosphatidylglycerol transport via ABC system (n-C18:0, periplasm), encoded by c_000000027420_9.
- ATP [cytosol] + H2O [cytosol] + Phosphatidylglycerol (dioctadec-11-enoyl, n-C18:1) [cytosol] -> ADP [cytosol] + H+ [cytosol] + Phosphatidylglycerol (dioctadec-11-enoyl, n-C18:1) [periplasm] + Phosphate [cytosol]. Phosphatidylglycerol transport via ABC system (n-C18:1, periplasm), encoded by c_000000027420_9.
- ATP [cytosol] + H2O [cytosol] + Phosphatidylglycerophosphate (didodecanoyl, n-C12:0) [cytosol] -> ADP [cytosol] + H+ [cytosol] + Phosphatidylglycerophosphate (didodecanoyl, n-C12:0) [periplasm] + Phosphate [cytosol]. Phosphatidylglycerophosphate transport via ABC system (n-C12:0, periplasm), encoded by c_000000027420_9.
- ATP [cytosol] + H2O [cytosol] + Phosphatidylglycerophosphate (ditetradecanoyl, n-C14:0) [cytosol] -> ADP [cytosol] + H+ [cytosol] + Phosphatidylglycerophosphate (ditetradecanoyl, n-C14:0) [periplasm] + Phosphate [cytosol]. Phosphatidylglycerophosphate transport via ABC system (n-C14:0, periplasm), encoded by c_000000027420_9.
- ATP [cytosol] + H2O [cytosol] + Phosphatidylglycerophosphate (ditetradec-7-enoyl, n-C14:1) [cytosol] -> ADP [cytosol] + H+ [cytosol] + Phosphatidylglycerophosphate (ditetradec-7-enoyl, n-C14:1) [periplasm] + Phosphate [cytosol]. Phosphatidylglycerophosphate transport via ABC system (n-C14:1, periplasm), encoded by c_000000027420_9.
- ATP [cytosol] + H2O [cytosol] + Phosphatidylglycerophosphate (dihexadecanoyl, n-C16:0) [cytosol] -> ADP [cytosol] + H+ [cytosol] + Phosphatidylglycerophosphate (dihexadecanoyl, n-C16:0) [periplasm] + Phosphate [cytosol]. Phosphatidylglycerophosphate transport via ABC system (n-C16:0, periplasm), encoded by c_000000027420_9.
- ATP [cytosol] + H2O [cytosol] + Phosphatidylglycerophosphate (dihexadec-9-enoyl, n-C16:1) [cytosol] -> ADP [cytosol] + H+ [cytosol] + Phosphatidylglycerophosphate (dihexadec-9-enoyl, n-C16:1) [periplasm] + Phosphate [cytosol]. Phosphatidylglycerophosphate transport via ABC system (n-C16:1, periplasm), encoded by c_000000027420_9.
- ATP [cytosol] + H2O [cytosol] + Phosphatidylglycerophosphate (dioctadecanoyl, n-C18:0) [cytosol] -> ADP [cytosol] + H+ [cytosol] + Phosphatidylglycerophosphate (dioctadecanoyl, n-C18:0) [periplasm] + Phosphate [cytosol]. Phosphatidylglycerophosphate transport via ABC system (n-C18:0, periplasm), encoded by c_000000027420_9.
- ATP [cytosol] + H2O [cytosol] + Phosphatidylglycerophosphate (dioctadec-11-enoyl, n-C18:1) [cytosol] -> ADP [cytosol] + H+ [cytosol] + Phosphatidylglycerophosphate (dioctadec-11-enoyl, n-C18:1) [periplasm] + Phosphate [cytosol]. Phosphatidylglycerophosphate transport via ABC system (n-C18:1, periplasm), encoded by c_000000027420_9.
- Sodium [periplasm] + (R)-Pantothenate [periplasm] -> Sodium [cytosol] + (R)-Pantothenate [cytosol]. Pantothenate sodium symporter (periplasm), encoded by c_000000002768_19.
- ATP [cytosol] + H2O [cytosol] + L-Proline [periplasm] -> ADP [cytosol] + H+ [cytosol] + Phosphate [cytosol] + L-Proline [cytosol]. L-proline transport via ABC system (periplasm), encoded by c_000000004142_15 or c_000000006615_13.
- ATP [cytosol] + H2O [cytosol] + Putrescine [periplasm] -> ADP [cytosol] + H+ [cytosol] + Phosphate [cytosol] + Putrescine [cytosol]. Putrescine transport via ABC system (periplasm) (EC 3.6.3.31), encoded by c_000000053015_7 or (c_000000004018_20 and c_000000004018_22) or (c_000000004018_21 and c_000000004018_22) or (c_000000004018_22 and c_000000479613_3) or (c_000000004018_19 and c_000000004018_22 and c_000000479613_3) or (c_000000004018_21 and c_000000004018_22 and c_000000479613_3) or (c_000000053015_6 and c_000000053015_7 and c_000000479613_3).
- 3 hydroxydecanoic acid [periplasm] <-> 3 hydroxydecanoic acid [cytosol]. R 3 Hydroxy acid transport diffusion C100   periplasm, no gene assigned.
- 3 Hydroxy 4Z decenic acid [periplasm] <-> 3 Hydroxy 4Z decenic acid [cytosol]. R 3 Hydroxy acid transport diffusion C101   periplasm, no gene assigned.
- ATP [cytosol] + H2O [cytosol] + D-Ribose [periplasm] -> ADP [cytosol] + H+ [cytosol] + Phosphate [cytosol] + D-Ribose [cytosol]. D-ribose transport via ABC system (periplasm) (EC 3.6.3.17), encoded by c_000000008294_23 or c_000000008294_35.
- ATP [cytosol] + H2O [cytosol] + Salmochelin-S4 [cytosol] -> ADP [cytosol] + H+ [cytosol] + Phosphate [cytosol] + Salmochelin-S4 [periplasm]. Salmochelin S4 transport via ABC system periplasm, no gene assigned.
- L-Serine [cytosol] -> L-Serine [periplasm]. L-serine export via facilitated transport, no gene assigned.
- ATP [cytosol] + H2O [cytosol] + Sulfite [periplasm] -> ADP [cytosol] + H+ [cytosol] + Phosphate [cytosol] + Sulfite [cytosol]. Sulfite transport via ABC system (periplasm), encoded by c_000000003999_59.
- Succinate [periplasm] <-> Succinate [cytosol]. Succinate transport via diffusion in (periplasm), no gene assigned.
- 2 H+ [periplasm] + Succinate [periplasm] -> 2 H+ [cytosol] + Succinate [cytosol]. Succinate transport via proton symport (2 H) (periplasm), encoded by c_000000020817_10.
- ATP [cytosol] + H2O [cytosol] + Thiamin [periplasm] -> ADP [cytosol] + H+ [cytosol] + Phosphate [cytosol] + Thiamin [cytosol]. Thiamine transport via ABC system (periplasm), encoded by c_000000011028_24 and c_000000011028_25.
- ATP [cytosol] + H2O [cytosol] + L-Threonine [periplasm] -> ADP [cytosol] + H+ [cytosol] + Phosphate [cytosol] + L-Threonine [cytosol]. L-threonine transport via ABC system (periplasm), encoded by c_000000004142_15 or c_000000004142_17 or (c_000000004142_15 and c_000000004142_17) or (c_000000004142_14 and c_000000004142_15 and c_000000004142_17).
- Urea [periplasm] <-> Urea [cytosol]. Urea transport via facilitate diffusion (periplasm), no gene assigned.
- ATP [cytosol] + H2O [cytosol] + L-Valine [periplasm] -> ADP [cytosol] + H+ [cytosol] + Phosphate [cytosol] + L-Valine [cytosol]. L-valine transport via ABC system (periplasm), encoded by c_000000004142_15 or c_000000004142_16 or c_000000004142_17 or c_000000006615_13 or (c_000000004142_15 and c_000000004142_17) or (c_000000004142_14 and c_000000004142_15 and c_000000004142_16) or (c_000000004142_14 and c_000000004142_15 and c_000000004142_17).
- ATP [cytosol] + H2O [cytosol] + D-Xylose [periplasm] -> ADP [cytosol] + H+ [cytosol] + Phosphate [cytosol] + D-Xylose [cytosol]. D-xylose transport via ABC system (periplasm), encoded by c_000000008294_23.
- L-Alanine [periplasm] + ATP [cytosol] + H2O [cytosol] -> ADP [cytosol] + L-Alanine [cytosol] + H+ [cytosol] + Phosphate [cytosol]. L-alanine transport via ABC system (periplasm), encoded by c_000000004142_15 or c_000000004142_17 or (c_000000004142_14 and c_000000004142_15 and c_000000004142_17).
- L-Alanine [cytosol] -> L-Alanine [periplasm]. L-alanine export via facilited diffusion, no gene assigned.
- L-Arabinose [periplasm] + ATP [cytosol] + H2O [cytosol] -> ADP [cytosol] + L-Arabinose [cytosol] + H+ [cytosol] + Phosphate [cytosol]. L-arabinose transport via ABC system (periplasm) (EC 3.6.3.17), encoded by c_000000008294_35.
- L-Arabinose [cytosol] + H+ [periplasm] -> L-Arabinose [periplasm] + H+ [cytosol]. L-arabinose transport via proton antiport (periplasm), no gene assigned.
- ATP [cytosol] + Chromate [periplasm] + H2O [cytosol] -> ADP [cytosol] + Chromate [cytosol] + H+ [cytosol] + Phosphate [cytosol]. Chromate transport via ABC system (periplasm), encoded by c_000000003999_59.
- Chromate [cytosol] + H+ [periplasm] -> Chromate [periplasm] + H+ [cytosol]. Chromate transport out via proton antiport (cytoplasm to periplasm), no gene assigned.
- ATP [cytosol] + L-Cysteine [periplasm] + H2O [cytosol] -> ADP [cytosol] + L-Cysteine [cytosol] + H+ [cytosol] + Phosphate [cytosol]. L-cysteine uptake via ABC system (periplasm) (EC 3.6.3.21), encoded by c_000000006615_12.
- L-Cysteine [cytosol] -> L-Cysteine [periplasm]. L-cysteine export via facilitated transport, no gene assigned.
- ATP [cytosol] + H2O [cytosol] + Protoheme [periplasm] -> ADP [cytosol] + H+ [cytosol] + Protoheme [cytosol] + Phosphate [cytosol]. Protoheme transport via ABC system  periplasm to cytosol, encoded by c_000000001749_61 and c_000000001749_62.
- ATP [cytosol] + H2O [cytosol] + Protoheme [cytosol] -> ADP [cytosol] + H+ [cytosol] + Protoheme [periplasm] + Phosphate [cytosol]. Protoheme transport via ABC system (periplasm) (EC 3.6.3.41), no gene assigned.
- ATP [cytosol] + H2O [cytosol] + Spermidine [periplasm] -> ADP [cytosol] + H+ [cytosol] + Phosphate [cytosol] + Spermidine [cytosol]. Spermidine transport via ABC system (periplasm) (EC 3.6.3.31), encoded by c_000000053015_7 or (c_000000004018_21 and c_000000004018_22) or (c_000000004018_21 and c_000000004018_22 and c_000000479613_3) or (c_000000053015_6 and c_000000053015_7 and c_000000479613_3).
- H+ [periplasm] + Spermidine [cytosol] -> H+ [cytosol] + Spermidine [periplasm]. Spermidine transport out via proton antiport (periplasm), no gene assigned.

Subsystem: Transport, Inner Membrane